Polyprenyl Metabolism in an organism or community that the file does not name
Subsystem of SRR9220342.asm1 (Gibbons-Lab/2021_microbiome_course_data), a genome-scale metabolic model of an organism or community that the file does not name. It holds 6 reactions and 4 genes.
The model file names no subsystems; reactions are grouped by the subsystem or pathway that their identifiers have in BiGG, VMH, KEGG or MetaCyc, so a group may be only a fragment of its pathway.

reaction | equation | compartment | EC | gene rule | PMID
HMEDS | 2-C-methyl-D-erythritol 2,4-cyclodiphosphate + 2 Reduced ferredoxin → 2 Oxidized ferredoxin + H2O + Hmbpp c | cytosol | - | k141_198_12 | -
HMEDR | 2 H+ + Hmbpp c + Nicotinamide adenine dinucleotide - reduced → H2O + Isopentenyl diphosphate + Nicotinamide adenine dinucleotide | cytosol | - | k141_77_145 | -
DPPS: Decaprenyl synthase | Farnesyl diphosphate + 7 Isopentenyl diphosphate → All trans Decaprenyl diphosphate + 7 Diphosphate | cytosol | 2.5.1.91 | k141_162_113 or k141_206_38 | -
UDPDPS: Undecaprenyl-diphosphate synthase | All trans Decaprenyl diphosphate + Isopentenyl diphosphate + H+ → Diphosphate + Undecaprenyl diphosphate | cytosol | - | k141_206_38 | -
IPDPUDCT | Geranylgeranyl diphosphate + 7 Isopentenyl diphosphate + H+ → 7 Diphosphate + Undecaprenyl diphosphate | cytosol | - | k141_206_38 | -
MECDPDH: 2C-methyl-D-erythritol 2,4 cyclodiphosphate dehydratase | 2-C-methyl-D-erythritol 2,4-cyclodiphosphate + H+ → 1-hydroxy-2-methyl-2-(E)-butenyl 4-diphosphate + H2O | cytosol | - | k141_198_12 | -